Exchange and demand reactions in Lactiplantibacillus plantarum
Subsystem of Lactobacillus plantarum strain ATCC 8014 (Tjmoutinho/Lactobacillus), a genome-scale metabolic model of Lactiplantibacillus plantarum. It holds 102 reactions.

Boundary reactions, extracellular, both ways: H+; L-methionine R-oxide; Pb; Glycine; L-alanylglycine; ala-L-Thr-L; ala-L-glu-L; Salicin; Cd2+; GLUM; D-Fructose; Glycerol-3-phosphate; H2O; L-Glutamate; Na+; Cu2+; L-Arabinose; D-Mannitol; Cys-Gly; GLCN; NH3; Fe2+; Maltose; Glycerol; Gly-Met; Phosphate; L-Methionine; Choline sulfate; Zn2+; Choline; ala-L-asp-L; Sucrose; Dulcose; Gly-Phe; D-Serine; L-Serine; Xylose; Ferrichrome; D-Methionine; N-Acetyl-D-glucosamine; Butyro-betaine; Gly-Cys; Ursin; XAN; Gly-Gln; Allantoin; Riboflavin; Sorbitol; D-Alanine; Galactose; Cytosine; Mg; L-Malate; D-Mannose; Thiamin; L-Lactate; L-Lysine; BET; Gly-Tyr; fe3; Mn2+; Co2+; ARSENOBETAINE; L-Methionine S-oxide; 2-Oxoglutarate; Hg2+; Ala-Leu; gly-asp-L; D-Glucose; TRHL; D-Ribose; HYXN; crotonobetaine; gly-pro-L; Gly-Leu; BIOT; O2; gly-glu-L; Ala-Gln; Uracil; L-Glutamine; met-L-ala-L; gly-asn-L; K+; Ala-His; CELB; CO2; L-Tryptophan; Nicotinamide ribonucleotide; Ca2+; Heme; L-Isoleucine; Lanosterol; Menaquinone 7; Sulfate; Spermidine; L-Valine; ocdca; PAN; Folate; Cl-.
Boundary reactions, cytosol, both ways: Biomass.